Cell Envelope Biosynthesis in Mycoplasma columborale ATCC 29258
Subsystem of EMBL GEMs Mycoplasma columborale ATCC 29258, a genome-scale metabolic model of Mycoplasma columborale ATCC 29258. It holds 14 reactions.
The model file names no subsystems; reactions are grouped by the subsystem or pathway that their identifiers have in BiGG, VMH, KEGG or MetaCyc, so a group may be only a fragment of its pathway.

- Acyl carrier protein + ATP + Octadecenoate (n-C18:1) => AMP + Cis-octadec-11-enoyl-[acyl-carrier protein] (n-C18:1) + Diphosphate in the cytosol. Acyl-[acyl-carrier-protein] synthetase  (n-C18:1), no gene assigned.
- Acyl carrier protein + ATP + Octadecanoate (n-C18:0) => AMP + Octadecanoyl-ACP (n-C18:0ACP) + Diphosphate in the cytosol. Acyl-[acyl-carrier-protein] synthetase  (n-C18:0) (EC 6.2.1.20), no gene assigned.
- Dodecanoyl-CoA (n-C12:0CoA) + H2O => CoA + Dodecanoate (n-C12:0) + H+ in the cytosol. Fatty-acid-CoA thioesterase (dodecanoate) (EC 3.1.2.2), no gene assigned.
- Acyl carrier protein + ATP + Dodecanoate (n-C12:0) => AMP + Dodecanoyl-ACP (n-C12:0ACP) + Diphosphate in the cytosol. Acyl-[acyl-carrier-protein] synthetase  (n-C12:0) (EC 6.2.1.), no gene assigned.
- H2O + Tetradecanoyl-CoA (n-C14:0CoA) => CoA + H+ + Tetradecanoate (n-C14:0) in the cytosol. Fatty-acid-CoA thioesterase (tetradecanoate) (EC 3.1.2.2), no gene assigned.
- Acyl carrier protein + ATP + Tetradecanoate (n-C14:0) => AMP + Myristoyl-ACP (n-C14:0ACP) + Diphosphate in the cytosol. Acyl-[acyl-carrier-protein] synthetase (n-C14:0) (EC 6.2.1.20), no gene assigned.
- H2O + Palmitoyl-CoA (n-C16:0CoA) => CoA + H+ + Hexadecanoate (n-C16:0) in the cytosol. Fatty-acid-CoA thioesterase (hexadecanoate) (EC 3.1.2.22), no gene assigned.
- Acyl carrier protein + ATP + Hexadecanoate (n-C16:0) => AMP + Palmitoyl-ACP (n-C16:0ACP) + Diphosphate in the cytosol. Acyl-[acyl-carrier-protein] synthetase  (n-C16:0) (EC 6.2.1.20), no gene assigned.
- ATP [cytosol] + CoA [cytosol] + H+ [periplasm] + Tetradecenoate (n-C14:1) [periplasm] => AMP [cytosol] + H+ [cytosol] + Diphosphate [cytosol] + Tetradecenoyl-CoA (n-C14:1CoA) [cytosol]. Fatty-acid-CoA ligase (tetradecenoate transport via vectoral Co-A coupling), no gene assigned.
- ATP [cytosol] + CoA [cytosol] + H+ [periplasm] + Hexadecenoate (n-C16:1) [periplasm] => AMP [cytosol] + H+ [cytosol] + Hexadecenoyl-CoA (n-C16:1CoA) [cytosol] + Diphosphate [cytosol]. Fatty-acid-CoA ligase (hexadecenoate transport via vectoral Co-A coupling), no gene assigned.
- H2O + Hexadecenoyl-CoA (n-C16:1CoA) => CoA + H+ + Hexadecenoate (n-C16:1) in the cytosol. Fatty-acid-CoA thioesterase (hexadecenoate), no gene assigned.
- Acyl carrier protein + ATP + Hexadecenoate (n-C16:1) => AMP + Cis-hexadec-9-enoyl-[acyl-carrier protein] (n-C16:1) + Diphosphate in the cytosol. Acyl-[acyl-carrier-protein] synthetase  (n-C16:1), no gene assigned.
- ATP [cytosol] + CoA [cytosol] + H+ [periplasm] + Octadecanoate (n-C18:0) [periplasm] => AMP [cytosol] + H+ [cytosol] + Diphosphate [cytosol] + Stearoyl-CoA (n-C18:0CoA) [cytosol]. Fatty-acid-CoA ligase (octadecanoate transport via vectoral Co-A coupling), no gene assigned.
- Undecaprenyl-diphospho-N-acetylmuramoyl-(N-acetylglucosamine)-L-ala-D-glu-meso-2,6-diaminopimeloyl-D-ala-D-ala [cytosol] <=> Undecaprenyl-diphospho-N-acetylmuramoyl-(N-acetylglucosamine)-L-ala-D-glu-meso-2,6-diaminopimeloyl-D-ala-D-ala [extracellular space]. PBP substrate translocator, no gene assigned.